TRUNC_050 (petemeng/metagenomics-best-practices): thiamine diphosphate biosynthesis II (Bacillus)
Organism: an organism or community that the file does not name
3 reactions and 2 genes.

1. 2-methyl-4-amino-5-hydroxymethylpyrimidine-diphosphate:4-methyl-5-(2-phosphoethyl)-thiazole 2-methyl-4-aminopyridine-5-methenyltransferase, EC 2.5.1.3
   4-Methyl-5--2-phosphoethyl-thiazole + 4-Amino-2-methyl-5-diphosphomethylpyrimidine => PPi + Thiamine phosphate  (cytosol)
   Genes: TRUNC_050__k141_50134_99
   KEGG R03223; MetaNetX MNXR104908

2. ATP:thiamin-phosphate phosphotransferase, EC 2.7.4.16
   H+ + ATP + Thiamine phosphate => TPP + ADP  (cytosol)
   Genes: TRUNC_050__k141_20443_24
   KEGG R00617; MetaNetX MNXR104907

3. thiamine-phosphate diphosphorylase, EC 2.5.1.3
   H+ + 4-Amino-2-methyl-5-diphosphomethylpyrimidine + 2-(2-Carboxy-4-methylthiazol-5-yl)ethyl phosphate => CO2 + PPi + Thiamine phosphate  (cytosol)
   Genes: TRUNC_050__k141_50134_99

Genes: TRUNC_050__k141_20443_24, TRUNC_050__k141_50134_99